# Nitrogen cycle - Aquitalea magnusonii
KEGG pathway amah01310
Organism: Aquitalea magnusonii (Prokaryotes > Bacteria > Betaproteobacteria > Aquitalea)
Projected from a reference pathway through KEGG orthologs, so not all of it need apply to this organism.
Class: Pathway map

This map is essentially the same as map00910 Nitrogen metabolism, but an emphasis here is how chemical compounds are transformed as a biogeochemical cycle and how different microorganisms are involved in specific transformation processes represented by KEGG module M numbers. They include: nitrogen fixation of converting atmospheric nitrogen to ammonia by diazotrophs, such as Rhizobium and Klebsiella, nitrification or oxidation of ammonia to nitrite and nitrate by denitrifying bacteria, such as Nitrosospira, denitrification or reduction of nitrate ultimately to molecular nitrogen by denitrifying bacteria, such as Pseudomonas, dissimilatory nitrate reduction from nitrate to ammonia by many bacteria including Enterobacteria, and annamox or anaerobic ammonium oxidation for conversion of nitrite and ammonium ion directly to molecular nitrogen by certain Planctomycetota. In the nitrogen cycle, eukaryotes are involved only in the energy-consuming assimilatory nitrate reduction. More details of organism groups responsible for each transformation step can be viewed from Taxonomy mapping.

## Assimilatory nitrate reduction, nitrate => ammonia (module M00531, complete in this genome)
(1) Nitrate => Nitrite. Nitrite + Acceptor + H2O <=> Nitrate + Reduced acceptor (R00798, EC 1.7.99.-). Catalysed by nitrate reductase / nitrite oxidoreductase, alpha subunit: DLM_2727; nitrate reductase / nitrite oxidoreductase, beta subunit: DLM_2726; assimilatory nitrate reductase catalytic subunit: DLM_1922; nitrate reductase gamma subunit: DLM_2724.
(2) Nitrite => Ammonia. Ammonia + 3 NAD+ + 2 H2O <=> Nitrite + 3 NADH + 3 H+ (R00787, EC 1.7.1.4). Catalysed by nitrite reductase [NAD(P)H] small subunit: DLM_1923; nitrite reductase [NAD(P)H] large subunit: DLM_1924. Alternatively: Ammonia + 3 NADP+ + 2 H2O <=> Nitrite + 3 NADPH + 3 H+ (R00789, EC 1.7.1.4). Catalysed by nitrite reductase [NAD(P)H] small subunit: DLM_1923; nitrite reductase [NAD(P)H] large subunit: DLM_1924.

## Denitrification, nitrate => nitrogen (module M00529, partly present)
(1) Nitrate => Nitrite. Reaction R00798 (DLM_2727, DLM_2726, DLM_1922, DLM_2724), as in step 1 of module M00531.
(2) Nitrite => Nitric oxide. Nitric oxide + H2O + Ferricytochrome c <=> Nitrite + Ferrocytochrome c + H+ (R00783, EC 1.7.2.1). Catalysed by nitrite reductase (NO-forming) / hydroxylamine reductase: DLM_2757. Alternatively: Nitric oxide + H2O + Oxidized azurin <=> Nitrite + Reduced azurin + H+ (R00785, EC 1.7.2.1). Catalysed by nitrite reductase (NO-forming) / hydroxylamine reductase: DLM_2757.
(3) Nitric oxide => Nitrous oxide. 2 Nitric oxide + 2 Ferrocytochrome c + 2 H+ <=> Nitrous oxide + 2 Ferricytochrome c + H2O (R00294, EC 1.7.2.5). Catalysed by nitric oxide reductase subunit C: DLM_2765; nitric oxide reductase subunit B: DLM_2764.
(4) Nitrous oxide => Nitrogen. Reaction R02804. No gene is listed for this step.

## Further reactions
  Nitrate => Nitrite. Nitrate + Hydroquinone <=> Nitrite + Quinone + H2O (R09497, EC 1.7.5.1). Catalysed by nitrate reductase / nitrite oxidoreductase, alpha subunit: DLM_2727; nitrate reductase / nitrite oxidoreductase, beta subunit: DLM_2726; nitrate reductase gamma subunit: DLM_2724.

## Modules complete in this genome
  Assimilatory nitrate reduction, nitrate => ammonia (M00531)
